1395589.3 (emmamglass/PATHGENN): Geraniol degradation
Organism: Leptospira interrogans serovar Linhai str. 56609
6 reactions and 7 genes.
The model file names no subsystems; reactions are grouped by the subsystem or pathway that their identifiers have in BiGG, VMH, KEGG or MetaCyc, so a group may be only a fragment of its pathway.
Identifiers like lil:LA_1032 are KEGG genes, often of other species, which seem to stand in for this genome's matching genes.

reaction | equation | compartment | EC | gene rule | PMID
rxn07882_c: 3-hydroxy-5-methylhex-4-enoyl-CoA hydro-lyase | (2E)-5-Methylhexa-2,4-dienoyl-CoA + H2O ⇌ 3-Hydroxy-5-methylhex-4-enoyl-CoA | cytosol | 4.2.1.-, 4.2.1.17 | lil:LA_1032 or lis:LIL_10573 or lie:LIF_A2699 | -
rxn07879_c: 3-Hydroxy-3-(4-Methylpent-3-En-1-Yl)Glutaryl-Coa Acetate-Lyase (7-Methyl-3-Oxooct-6-Enoyl-Coa-Forming) | 3-Hydroxy-3-(4-methylpent-3-en-1-yl)glutaryl-CoA ⇌ 7-Methyl-3-oxo-6-octenoyl-CoA + Acetate | cytosol | 4.1.3.26, 4.1.3.4 | lis:LIL_12869 | -
rxn07880_c: 7-methyl-3-oxo-6-octenoyl-CoA:acetyl-CoA C-acyltransferase | CoA + 7-Methyl-3-oxo-6-octenoyl-CoA ⇌ 5-Methylhex-4-enoyl-CoA + Acetyl-CoA | cytosol | 2.3.1.-, 2.3.1.16 | lis:LIL_13378 or lis:LIL_11435 | -
rxn07884_c: 3-methylcrotonyl-CoA:acetyl-CoA C-acyltransferase | 5-Methyl-3-oxo-4-hexenoyl-CoA + CoA ⇌ Acetyl-CoA + Dimethylacryloyl-CoA | cytosol | 2.3.1.-, 2.3.1.16 | lis:LIL_13378 or lis:LIL_11435 | -
rxn07876_c: rxn07876 | (R)-(+)-Citronellal + H2O + NAD ⇌ Citronellate + NADH + 2 H+ | cytosol | 1.2.1.- | hbo:Hbor_19140 | -
rxn07885_c: rxn07885 | (S)-(-)-Citronellal + H2O + NAD ⇌ NADH + 2 H+ + Citronellate | cytosol | 1.2.1.- | hbo:Hbor_19140 | -